AGORA 1.03 Propionibacterium acidipropionici ATCC 4875: Glycerophospholipid metabolism
Organism: Propionibacterium acidipropionici ATCC 4875
132 reactions and 30 genes.

- 1-acyl-sn-glycerol 3-phosphate(2-) + Dodecanoyl-ACP (n-C12:0ACP) → acyl carrier protein + 1,2-didodecanoyl-sn-glycerol 3-phosphate in the cytosol. 1-tetradecanoyl-sn-glycerol 3-phosphate O-acyltransferase (n-C12:0) (EC 2.3.1.51), encoded by g.25121.CDS.1001 or g.25121.CDS.1388 or g.25121.CDS.3051 or g.25121.CDS.2281.
- 2-methylbutanoyl-CoA(4-) + acyl carrier protein ⇌ 2-methylbutanoyl-ACP,2-methylbutyryl-ACP + CoA in the cytosol. 2-methylbutanoyl-CoA[acyl-carrier-protein] transferase, encoded by g.25121.CDS.1863.
- 14-methyl-hexa-decanoyl-ACP + CoA ⇌ acyl carrier protein + fa12coa,Anteiso-C17:0 CoA Anteisoheptadecanoyl-CoA in the cytosol. 14-methyl-hexa-decanoyl-ACP[acyl-carrier-protein] transferase, encoded by g.25121.CDS.1863.
- 12-methyl-tetra-decanoyl-ACP + CoA ⇌ acyl carrier protein + fa4coa,Anteiso-C15:0 CoA Anteisopentadecanoyl-CoA in the cytosol. 12-methyl-tetra-decanoyl-ACP[acyl-carrier-protein] transferase, encoded by g.25121.CDS.1863.
- acyl carrier protein + isobutyryl-CoA(4-) ⇌ 2-methylpropionyl-ACP,isobutyryl-ACP + CoA in the cytosol. 2-methylpropionyl-CoA[acyl-carrier-protein] transferase, encoded by g.25121.CDS.1863.
- 14-methyl-pentadecanoyl-ACP + CoA ⇌ acyl carrier protein + fa6coa,Iso-C16:0 CoA Isohexadecanoyl-CoA in the cytosol. 14-methyl-pentadecanoyl-ACP[acyl-carrier-protein] transferase, encoded by g.25121.CDS.1863.
- 15-methyl-hexa-decanoyl-ACP + CoA ⇌ acyl carrier protein + fa11coa, Iso-C17:0 CoA Isoheptadecanoyl-CoA in the cytosol. 15-methyl-hexa-decanoyl-ACP[acyl-carrier-protein] transferase, encoded by g.25121.CDS.1863.
- 13-methyl-tetra-decanoyl-ACP + CoA ⇌ acyl carrier protein + fa3coa,Iso-C15:0 CoA Isopentadecanoyl-CoA in the cytosol. 13-methyl-tetra-decanoyl-ACP[acyl-carrier-protein] transferase, encoded by g.25121.CDS.1863.
- 12-methyl-tridecanoyl-ACP + CoA ⇌ acyl carrier protein + fa1coa,Iso-C14:0 CoA Isotetradecanoyl-CoA in the cytosol. 12-methyl-tridecanoyl-ACP[acyl-carrier-protein] transferase, encoded by g.25121.CDS.1863.
- acyl carrier protein + Isovaleryl-CoA ⇌ 3-methylbutanoyl-ACP,isovaleryl-ACP + CoA in the cytosol. 3-methylbutanoyl-CoA[acyl-carrier-protein] transferase, encoded by g.25121.CDS.1863.
- CoA + Palmitoyl-ACP (n-C16:0ACP) ⇌ acyl carrier protein + Palmitoyl-CoA (n-C16:0CoA) in the cytosol. hexadecanoyl-ACP[acyl-carrier-protein] transferase, encoded by g.25121.CDS.1863.
- CoA + Octadecanoyl-ACP (n-C18:0ACP) ⇌ acyl carrier protein + Stearoyl-CoA (n-C18:0CoA) in the cytosol. stearyl-ACP[acyl-carrier-protein] transferase, encoded by g.25121.CDS.1863.
- CoA + Myristoyl-ACP (n-C14:0ACP) ⇌ acyl carrier protein + Tetradecanoyl-CoA (n-C14:0CoA) in the cytosol. tetradecanoyl-ACP[acyl-carrier-protein] transferase, encoded by g.25121.CDS.1863.
- 1-tetradecanoyl-sn-glycerol 3-phosphate + Tetradecanoyl-CoA (n-C14:0CoA) → CoA + 1,2-ditetradecanoyl-sn-glycerol 3-phosphate in the cytosol. myristoyl-1-acylglycerol-3-phosphate O-acyltransferase, encoded by g.25121.CDS.2281 or g.25121.CDS.3051 or g.25121.CDS.1388 or g.25121.CDS.1001.
- CTP + H+ + 1,2-ditetradecanoyl-sn-glycerol 3-phosphate → CDP-1,2-ditetradecanoylglycerol + Diphosphate in the cytosol. CDP-diacylglycerol synthetase (n-C14:0) (EC 2.7.7.41), encoded by g.25121.CDS.2588.
- CDP-1,2-ditetradecanoylglycerol + Glycerol 3-phosphate → CMP + H+ + Phosphatidylglycerophosphate (ditetradecanoyl, n-C14:0) in the cytosol. Phosphatidylglycerol synthase (n-C14:0), encoded by g.25121.CDS.1107 or g.25121.CDS.1310 or g.25121.CDS.1468.
- 1-octadecanoyl-sn-glycerol 3-phosphate + Stearoyl-CoA (n-C18:0CoA) → CoA + 1,2-dioctadecanoyl-sn-glycerol 3-phosphate in the cytosol. stearoyl-1-acylglycerol-3-phosphate O-acyltransferase, encoded by g.25121.CDS.3051 or g.25121.CDS.1388 or g.25121.CDS.1001 or g.25121.CDS.2281.
- CTP + H+ + 1,2-dioctadecanoyl-sn-glycerol 3-phosphate → CDP-1,2-dioctadecanoylglycerol + Diphosphate in the cytosol. CDP-diacylglycerol synthetase (n-C18:0) (EC 2.7.7.41), encoded by g.25121.CDS.2588.
- CDP-1,2-dioctadecanoylglycerol + Glycerol 3-phosphate → CMP + H+ + Phosphatidylglycerophosphate (dioctadecanoyl, n-C18:0) in the cytosol. Phosphatidylglycerol synthase (n-C18:0) (EC 2.7.8.5), encoded by g.25121.CDS.1468 or g.25121.CDS.1107 or g.25121.CDS.1310.
- H2O + Phosphatidylglycerophosphate (dioctadecanoyl, n-C18:0) → Phosphatidylglycerol (dioctadecanoyl, n-C18:0) + phosphate in the cytosol. phosphatidylglycerol phosphate phosphatase (n-C18:0) (EC 3.1.3.27), encoded by unknown gene.
- 2 Phosphatidylglycerol (dioctadecanoyl, n-C18:0) ⇌ cardiolipin (tetraoctadecanoyl, n-C18:0) + Glycerol in the cytosol. stearoyl-cardiolipin synthase, encoded by g.25121.CDS.2502.
- 2 Phosphatidylglycerol (ditetradecanoyl, n-C14:0) ⇌ cardiolipin (tetratetradecanoyl, n-C14:0) + Glycerol in the cytosol. myristoyl-cardiolipin synthase, encoded by g.25121.CDS.2502.
- 2 Phosphatidylglycerol (dihexadecanoyl, n-C16:0) ⇌ cardiolipin (tetrahexadecanoyl, n-C16:0) + Glycerol in the cytosol. palmitoyl-cardiolipin synthase, encoded by g.25121.CDS.2502.
- 2 Phosphatidylglycerol (12-methyl-tetradecanoyl, anteiso-C15) ⇌ cardiolipin (12-methyl-tetradecanoyl, anteiso-C15) + Glycerol in the cytosol. anteisopentadecanoyl-cardiolipin synthase, encoded by g.25121.CDS.2502.
- 2 Phosphatidylglycerol (14-methyl-hexadecanoyl, anteiso-C17) ⇌ cardiolipin (14-methyl-hexadecanoyl, anteiso-C17) + Glycerol in the cytosol. anteisoheptadecanoyl-cardiolipin synthase, encoded by g.25121.CDS.2502.
- 2 Phosphatidylglycerol (12-methyltridecanoyl, iso-C14) ⇌ cardiolipin (12-methyl-tridecanoyl, iso-C14) + Glycerol in the cytosol. isotetradecanoyl-cardiolipin synthase, encoded by g.25121.CDS.2502.
- 2 Phosphatidylglycerol (13-methyltetradecanoyl, iso-C15) ⇌ cardiolipin (13-methyl-tetradecanoyl, iso-C15) + Glycerol in the cytosol. isopentadecanoyl-cardiolipin synthase, encoded by g.25121.CDS.2502.
- 2 Phosphatidylglycerol (14-methylpentadecanoyl, iso-C16) ⇌ cardiolipin (14-methyl-pentadecanoyl, iso-C16) + Glycerol in the cytosol. isohexadecanoyl-cardiolipin synthase, encoded by g.25121.CDS.2502.
- 2 Phosphatidylglycerol (15-methyl-hexadecanoyl, iso-C17) ⇌ cardiolipin (15-methyl-hexadecanoyl, iso-C17) + Glycerol in the cytosol. isoheptadecanoyl-cardiolipin synthase, encoded by g.25121.CDS.2502.
- ATP + Glycerol → ADP + Glycerol 3-phosphate + H+ in the cytosol. Glycerol Kinase (EC 2.7.1.30), encoded by g.25121.CDS.3289.
- Glycerol 3-phosphate + Octadecanoyl-ACP (n-C18:0ACP) → 1-octadecanoyl-sn-glycerol 3-phosphate + acyl carrier protein in the cytosol. glycerol-3-phosphate acyltransferase (C18:0) (EC 2.3.1.15), no gene assigned.
- 1-octadecanoyl-sn-glycerol 3-phosphate + Octadecanoyl-ACP (n-C18:0ACP) → acyl carrier protein + 1,2-dioctadecanoyl-sn-glycerol 3-phosphate in the cytosol. 1-octadecanoyl-sn-glycerol 3-phosphate O-acyltransferase (n-C18:0) (EC 2.3.1.51), encoded by g.25121.CDS.1388 or g.25121.CDS.3051 or g.25121.CDS.1001 or g.25121.CDS.2281.
- 1-octadecanoyl-sn-glycerol 3-phosphate + H2O → Glycerol 3-phosphate + H+ + octadecanoate (n-C18:0) in the cytosol. Lysophospholipase L1 (2-acylglycerophosphotidate, n-C18:0), encoded by g.25121.CDS.2782 or g.25121.CDS.3307 or g.25121.CDS.1666.
- fa12coa,Anteiso-C17:0 CoA Anteisoheptadecanoyl-CoA + Glycerol 3-phosphate → 1-anteisoheptadecanoyl-sn-glycerol 3-phosphate (14-methyl-hexadecanoyl, anteiso-C17) + CoA in the cytosol. anteisoheptadecanoyl-glycerol-3-phosphate O-acyltransferase, encoded by unknown gene.
- 1-anteisoheptadecanoyl-sn-glycerol 3-phosphate (14-methyl-hexadecanoyl, anteiso-C17) + fa12coa,Anteiso-C17:0 CoA Anteisoheptadecanoyl-CoA → CoA + 1,2-dianteisoheptadecanoyl-sn-glycerol 3-phosphate (14-methyl-hexadecanoyl, anteiso-C17) in the cytosol. anteisoheptadecanoyl-1-acylglycerol-3-phosphate O-acyltransferase, encoded by g.25121.CDS.2281 or g.25121.CDS.1001 or g.25121.CDS.3051 or g.25121.CDS.1388.
- CTP + H+ + 1,2-dianteisoheptadecanoyl-sn-glycerol 3-phosphate (14-methyl-hexadecanoyl, anteiso-C17) → CDP-1,2-dianteisoheptadecanoylglycerol (14-methyl-hexadecanoyl, anteiso-C17) + Diphosphate in the cytosol. anteisoheptadecanoyl-phosphatidate cytidylyltransferase, encoded by g.25121.CDS.2588.
- CDP-1,2-dianteisoheptadecanoylglycerol (14-methyl-hexadecanoyl, anteiso-C17) + Glycerol 3-phosphate → CMP + H+ + Phosphatidylglycerophosphate (14-methyl-hexadecanoyl, anteiso-C17) in the cytosol. anteisoheptadecanoyl-CDPdiacylglycerolsn-glycerol-3-phosphate 3-phosphatidyltransferase, encoded by g.25121.CDS.1468 or g.25121.CDS.1310 or g.25121.CDS.1107.
- H2O + Phosphatidylglycerophosphate (14-methyl-hexadecanoyl, anteiso-C17) → Phosphatidylglycerol (14-methyl-hexadecanoyl, anteiso-C17) + phosphate in the cytosol. anteisoheptadecanoyl-Phosphatidylglycerophosphate phosphohydrolase, encoded by unknown gene.
- CDP-1,2-dianteisoheptadecanoylglycerol (14-methyl-hexadecanoyl, anteiso-C17) + L-serine → CMP + H+ + Phosphatidylserine (14-methyl-hexadecanoyl, anteiso-C17) in the cytosol. anteisoheptadecanoyl-CDPdiacylglycerol-serine O-phosphatidyltransferase, encoded by unknown gene.
- H+ + Phosphatidylserine (14-methyl-hexadecanoyl, anteiso-C17) → CO2 + Phosphatidylethanolamine (14-methyl-hexadecanoyl, anteiso-C17) in the cytosol. anteisoheptadecanoyl-phosphatidylserine decarboxylase, encoded by unknown gene.
- Glycerol 3-phosphate + fa11coa, Iso-C17:0 CoA Isoheptadecanoyl-CoA → 1-isoheptadecanoyl-sn-glycerol 3-phosphate (15-methyl-hexadecanoyl, iso-C17) + CoA in the cytosol. isoheptadecanoyl-glycerol-3-phosphate O-acyltransferase, encoded by unknown gene.
- 1-isoheptadecanoyl-sn-glycerol 3-phosphate (15-methyl-hexadecanoyl, iso-C17) + fa11coa, Iso-C17:0 CoA Isoheptadecanoyl-CoA → CoA + 1,2-diisoheptadecanoyl-sn-glycerol 3-phosphate (15-methyl-hexadecanoyl, iso-C17) in the cytosol. isoheptadecanoyl-1-acylglycerol-3-phosphate O-acyltransferase, encoded by g.25121.CDS.1388 or g.25121.CDS.3051 or g.25121.CDS.1001 or g.25121.CDS.2281.
- CTP + H+ + 1,2-diisoheptadecanoyl-sn-glycerol 3-phosphate (15-methyl-hexadecanoyl, iso-C17) → CDP-1,2-diisoheptadecanoylglycerol (15-methyl-hexadecanoyl, iso-C17) + Diphosphate in the cytosol. isoheptadecanoyl-phosphatidate cytidylyltransferase, encoded by g.25121.CDS.2588.
- CDP-1,2-diisoheptadecanoylglycerol (15-methyl-hexadecanoyl, iso-C17) + Glycerol 3-phosphate → CMP + H+ + Phosphatidylglycerophosphate (15-methyl-hexadecanoyl, iso-C17) in the cytosol. isoheptadecanoyl-CDPdiacylglycerolsn-glycerol-3-phosphate 3-phosphatidyltransferase, encoded by g.25121.CDS.1310 or g.25121.CDS.1107 or g.25121.CDS.1468.
- H2O + Phosphatidylglycerophosphate (15-methyl-hexadecanoyl, iso-C17) → Phosphatidylglycerol (15-methyl-hexadecanoyl, iso-C17) + phosphate in the cytosol. isoheptadecanoyl-Phosphatidylglycerophosphate phosphohydrolase, encoded by unknown gene.
- CDP-1,2-diisoheptadecanoylglycerol (15-methyl-hexadecanoyl, iso-C17) + L-serine → CMP + H+ + Phosphatidylserine (15-methyl-hexadecanoyl, iso-C17) in the cytosol. isoheptadecanoyl-CDPdiacylglycerol-serine O-phosphatidyltransferase, encoded by unknown gene.
- H+ + Phosphatidylserine (15-methyl-hexadecanoyl, iso-C17) → CO2 + Phosphatidylethanolamine (15-methyl-hexadecanoyl, iso-C17) in the cytosol. isoheptadecanoyl-phosphatidylserine decarboxylase, encoded by unknown gene.
- CTP + Glycerol 3-phosphate + H+ → CDPglycerol + Diphosphate in the cytosol. glycerol-3-phosphate cytidylyltransferase (EC 2.7.7.39), encoded by g.25121.CDS.408.
- Glycerol 3-phosphate + NAD+ ⇌ Dihydroxyacetone phosphate + H+ + NADH in the cytosol. Glycerol-3-Phosphate Dehydrogenase (NAD) (EC 1.1.1.8, 1.1.1.94), encoded by (g.25121.CDS.475 or g.25121.CDS.331) or (g.25121.CDS.331 or g.25121.CDS.475).
- Glycerol 3-phosphate + NADP+ ⇌ Dihydroxyacetone phosphate + H+ + NADPH in the cytosol. glycerol-3-phosphate dehydrogenase (NADP) (EC 1.1.1.94), encoded by (g.25121.CDS.331 or g.25121.CDS.475) or (g.25121.CDS.475 or g.25121.CDS.331).
- Glycerol 3-phosphate + Ubiquinone-8 → Dihydroxyacetone phosphate + Ubiquinol-8 in the cytosol. glycerol-3-phosphate dehydrogenase (ubiquinone-8), encoded by g.25121.CDS.3147 and g.25121.CDS.3162.
- Glycerol 3-phosphate + Menaquinone 8 → Dihydroxyacetone phosphate + Menaquinol 8 in the cytosol. glycerol-3-phosphate dehydrogenase (menaquinone-8), encoded by g.25121.CDS.3162 and g.25121.CDS.3147.
- 2-Demethylmenaquinone 8 + Glycerol 3-phosphate → 2-Demethylmenaquinol 8 + Dihydroxyacetone phosphate in the cytosol. glycerol-3-phosphate dehydrogenase (demethylmenaquinone-8) (EC 1.1.99.5), encoded by g.25121.CDS.3147 and g.25121.CDS.3162.
- FAD + Glycerol 3-phosphate → Dihydroxyacetone phosphate + FADH2 in the cytosol. glycerol 3 phosphate dehydrogenase FAD irreversible, encoded by g.25121.CDS.3147 or g.25121.CDS.3162 or g.25121.CDS.2986.
- CDP-1,2-didodecanoylglycerol + Glycerol 3-phosphate → CMP + H+ + Phosphatidylglycerophosphate (didodecanoyl, n-C12:0) in the cytosol. Phosphatidylglycerol synthase (n-C12:0) (EC 2.7.8.5), encoded by g.25121.CDS.1107 or g.25121.CDS.1310 or g.25121.CDS.1468.
- CDP-1,2-ditetradec-7-enoylglycerol + Glycerol 3-phosphate → CMP + H+ + Phosphatidylglycerophosphate (ditetradec-7-enoyl, n-C14:1) in the cytosol. Phosphatidylglycerol synthase (n-C14:1), encoded by g.25121.CDS.1310 or g.25121.CDS.1107 or g.25121.CDS.1468.
- CDP-1,2-dihexadecanoylglycerol + Glycerol 3-phosphate → CMP + H+ + Phosphatidylglycerophosphate (dihexadecanoyl, n-C16:0) in the cytosol. Phosphatidylglycerol synthase (n-C16:0) (EC 2.7.8.5), encoded by g.25121.CDS.1468 or g.25121.CDS.1107 or g.25121.CDS.1310.
- CDP-1,2-dihexadec-9-enoylglycerol + Glycerol 3-phosphate → CMP + H+ + Phosphatidylglycerophosphate (dihexadec-9-enoyl, n-C16:1) in the cytosol. Phosphatidylglycerol synthase (n-C16:1) (EC 2.7.8.5), encoded by g.25121.CDS.1468 or g.25121.CDS.1107 or g.25121.CDS.1310.
- CDP-1,2-dioctadec-11-enoylglycerol + Glycerol 3-phosphate → CMP + H+ + Phosphatidylglycerophosphate (dioctadec-11-enoyl, n-C18:1) in the cytosol. Phosphatidylglycerol synthase (n-C18:1) (EC 2.7.8.5), encoded by g.25121.CDS.1468 or g.25121.CDS.1310 or g.25121.CDS.1107.
- CDP-1,2-dianteisopentadecanoylglycerol (12-methyl-tetradecanoyl, anteiso-C15) + Glycerol 3-phosphate → CMP + H+ + Phosphatidylglycerophosphate (12-methyl-tetradecanoyl, anteiso-C15) in the cytosol. anteisopentadecanoyl-CDPdiacylglycerolsn-glycerol-3-phosphate 3-phosphatidyltransferase, encoded by g.25121.CDS.1468 or g.25121.CDS.1107 or g.25121.CDS.1310.
- CDP-1,2-diisotetradecanoylglycerol (12-methyl-tridecanoyl, iso-C14) + Glycerol 3-phosphate → CMP + H+ + Phosphatidylglycerophosphate (12-methyltridecanoyl, iso-C14) in the cytosol. isotetradecanoyl-CDPdiacylglycerolsn-glycerol-3-phosphate 3-phosphatidyltransferase, encoded by g.25121.CDS.1310 or g.25121.CDS.1107 or g.25121.CDS.1468.
- CDP-1,2-diisopentadecanoylglycerol (13-methyl-tetradecanoyl, iso-C15) + Glycerol 3-phosphate → CMP + H+ + Phosphatidylglycerophosphate (13-methyltetradecanoyl, iso-C15) in the cytosol. isopentadecanoyl-CDPdiacylglycerolsn-glycerol-3-phosphate 3-phosphatidyltransferase, encoded by g.25121.CDS.1310 or g.25121.CDS.1107 or g.25121.CDS.1468.
- CDP-1,2-diisohexadecanoylglycerol (14-methyl-pentadecanoyl, iso-C16) + Glycerol 3-phosphate → CMP + H+ + Phosphatidylglycerophosphate (14-methylpentadecanoyl, iso-C16) in the cytosol. isohexadecanoyl-CDPdiacylglycerolsn-glycerol-3-phosphate 3-phosphatidyltransferase, encoded by g.25121.CDS.1107 or g.25121.CDS.1310 or g.25121.CDS.1468.
- CDP-1,2-dioctadecanoylglycerol + L-serine → CMP + H+ + phosphatidylserine (dioctadecanoyl, n-C18:0) in the cytosol. Phosphatidylserine syntase (n-C18:0) (EC 2.7.8.8), encoded by unknown gene.
- H+ + phosphatidylserine (dioctadecanoyl, n-C18:0) → CO2 + phosphatidylethanolamine (dioctadecanoyl, n-C18:0) in the cytosol. Phosphatidylserine decarboxylase (n-C18:0) (EC 4.1.1.65), encoded by unknown gene.
- 1-hexadecanoyl-sn-glycerol 3-phosphate + Palmitoyl-CoA (n-C16:0CoA) → CoA + 1,2-dihexadecanoyl-sn-glycerol 3-phosphate in the cytosol. palmitoyl-1-acylglycerol-3-phosphate O-acyltransferase, encoded by g.25121.CDS.1001 or g.25121.CDS.3051 or g.25121.CDS.1388 or g.25121.CDS.2281.
- CTP + H+ + 1,2-dihexadecanoyl-sn-glycerol 3-phosphate → CDP-1,2-dihexadecanoylglycerol + Diphosphate in the cytosol. CDP-diacylglycerol synthetase (n-C16:0) (EC 2.7.7.41), encoded by g.25121.CDS.2588.
- 1-isotetradecanoyl-sn-glycerol 3-phosphate (12-methyl-tridecanoyl, iso-C14) + fa1coa,Iso-C14:0 CoA Isotetradecanoyl-CoA → CoA + H+ + 1,2-diisotetradecanoyl-sn-glycerol 3-phosphate (12-methyl-tridecanoyl, iso-C14) in the cytosol. isotetradecanoyl-1-acylglycerol-3-phosphate O-acyltransferase, encoded by g.25121.CDS.2281 or g.25121.CDS.1001 or g.25121.CDS.1388 or g.25121.CDS.3051.
- CTP + H+ + 1,2-diisotetradecanoyl-sn-glycerol 3-phosphate (12-methyl-tridecanoyl, iso-C14) → CDP-1,2-diisotetradecanoylglycerol (12-methyl-tridecanoyl, iso-C14) + Diphosphate in the cytosol. isotetradecanoyl-phosphatidate cytidylyltransferase, encoded by g.25121.CDS.2588.
- 1-isopentadecanoyl-sn-glycerol 3-phosphate (13-methyl-tetradecanoyl, iso-C15) + fa3coa,Iso-C15:0 CoA Isopentadecanoyl-CoA → CoA + H+ + 1,2-diisopentadecanoyl-sn-glycerol 3-phosphate (13-methyl-tetradecanoyl, iso-C15) in the cytosol. isopentadecanoyl-1-acylglycerol-3-phosphate O-acyltransferase, encoded by g.25121.CDS.2281 or g.25121.CDS.1001 or g.25121.CDS.3051 or g.25121.CDS.1388.
- CTP + H+ + 1,2-diisopentadecanoyl-sn-glycerol 3-phosphate (13-methyl-tetradecanoyl, iso-C15) → CDP-1,2-diisopentadecanoylglycerol (13-methyl-tetradecanoyl, iso-C15) + Diphosphate in the cytosol. isopentadecanoyl-phosphatidate cytidylyltransferase, encoded by g.25121.CDS.2588.
- 1-isohexadecanoyl-sn-glycerol 3-phosphate (14-methyl-pentadecanoyl, iso-C16) + fa6coa,Iso-C16:0 CoA Isohexadecanoyl-CoA → CoA + H+ + 1,2-diisohexadecanoyl-sn-glycerol 3-phosphate (14-methyl-pentadecanoyl, iso-C16) in the cytosol. isohexadecanoyl-1-acylglycerol-3-phosphate O-acyltransferase, encoded by g.25121.CDS.1001 or g.25121.CDS.1388 or g.25121.CDS.3051 or g.25121.CDS.2281.
- CTP + H+ + 1,2-diisohexadecanoyl-sn-glycerol 3-phosphate (14-methyl-pentadecanoyl, iso-C16) → CDP-1,2-diisohexadecanoylglycerol (14-methyl-pentadecanoyl, iso-C16) + Diphosphate in the cytosol. isohexadecanoyl-phosphatidate cytidylyltransferase, encoded by g.25121.CDS.2588.
- 1-anteisopentadecanoyl-sn-glycerol 3-phosphate (12-methyl-tetradecanoyl, anteiso-C15) + fa4coa,Anteiso-C15:0 CoA Anteisopentadecanoyl-CoA → CoA + H+ + 1,2-dianteisopentadecanoyl-sn-glycerol 3-phosphate (12-methyl-tetradecanoyl, anteiso-C15) in the cytosol. anteisopentadecanoyl-1-acylglycerol-3-phosphate O-acyltransferase, encoded by g.25121.CDS.3051 or g.25121.CDS.1388 or g.25121.CDS.1001 or g.25121.CDS.2281.
- CTP + H+ + 1,2-dianteisopentadecanoyl-sn-glycerol 3-phosphate (12-methyl-tetradecanoyl, anteiso-C15) → CDP-1,2-dianteisopentadecanoylglycerol (12-methyl-tetradecanoyl, anteiso-C15) + Diphosphate in the cytosol. anteisopentadecanoyl-phosphatidate cytidylyltransferase, encoded by g.25121.CDS.2588.
- CTP + H+ + 1,2-didodecanoyl-sn-glycerol 3-phosphate → CDP-1,2-didodecanoylglycerol + Diphosphate in the cytosol. CDP-diacylglycerol synthetase (n-C12:0) (EC 2.7.7.41), encoded by g.25121.CDS.2588.
- 1-tetradecanoyl-sn-glycerol 3-phosphate + Myristoyl-ACP (n-C14:0ACP) → acyl carrier protein + 1,2-ditetradecanoyl-sn-glycerol 3-phosphate in the cytosol. 1-tetradecanoyl-sn-glycerol 3-phosphate O-acyltransferase (n-C14:0) (EC 2.3.1.51), encoded by g.25121.CDS.1001 or g.25121.CDS.1388 or g.25121.CDS.3051 or g.25121.CDS.2281.
- 1-tetradec-7-enoyl-sn-glycerol 3-phosphate + cis-tetradec-7-enoyl-[acyl-carrier protein] (n-C14:1) → acyl carrier protein + 1,2-ditetradec-7-enoyl-sn-glycerol 3-phosphate in the cytosol. 1-tetradec-7-enoyl-sn-glycerol 3-phosphate O-acyltransferase (n-C14:1) (EC 2.3.1.51), encoded by g.25121.CDS.2281 or g.25121.CDS.1388 or g.25121.CDS.3051 or g.25121.CDS.1001.
- CTP + H+ + 1,2-ditetradec-7-enoyl-sn-glycerol 3-phosphate → CDP-1,2-ditetradec-7-enoylglycerol + Diphosphate in the cytosol. CDP-diacylglycerol synthetase (n-C14:1) (EC 2.7.7.41), encoded by g.25121.CDS.2588.
- 1-hexadecanoyl-sn-glycerol 3-phosphate + Palmitoyl-ACP (n-C16:0ACP) → acyl carrier protein + 1,2-dihexadecanoyl-sn-glycerol 3-phosphate in the cytosol. 1-hexadecanoyl-sn-glycerol 3-phosphate O-acyltransferase (n-C16:0) (EC 2.3.1.51), encoded by g.25121.CDS.1001 or g.25121.CDS.3051 or g.25121.CDS.1388 or g.25121.CDS.2281.
- 1-hexadec-9-enoyl-sn-glycerol 3-phosphate + cis-hexadec-9-enoyl-[acyl-carrier protein] (n-C16:1) → acyl carrier protein + 1,2-dihexadec-9-enoyl-sn-glycerol 3-phosphate in the cytosol. 1-hexadec-7-enoyl-sn-glycerol 3-phosphate O-acyltransferase (n-C16:1) (EC 2.3.1.51), encoded by g.25121.CDS.1001 or g.25121.CDS.1388 or g.25121.CDS.3051 or g.25121.CDS.2281.
- CTP + H+ + 1,2-dihexadec-9-enoyl-sn-glycerol 3-phosphate → CDP-1,2-dihexadec-9-enoylglycerol + Diphosphate in the cytosol. CDP-diacylglycerol synthetase (n-C16:1) (EC 2.7.7.41), encoded by g.25121.CDS.2588.
- 1-octadec-11-enoyl-sn-glycerol 3-phosphate + cis-octadec-11-enoyl-[acyl-carrier protein] (n-C18:1) → acyl carrier protein + 1,2-dioctadec-11-enoyl-sn-glycerol 3-phosphate in the cytosol. 1-octadec-7-enoyl-sn-glycerol 3-phosphate O-acyltransferase (n-C18:1) (EC 2.3.1.51), encoded by g.25121.CDS.2281 or g.25121.CDS.1001 or g.25121.CDS.1388 or g.25121.CDS.3051.
- CTP + H+ + 1,2-dioctadec-11-enoyl-sn-glycerol 3-phosphate → CDP-1,2-dioctadec-11-enoylglycerol + Diphosphate in the cytosol. CDP-diacylglycerol synthetase (n-C18:1) (EC 2.7.7.41), encoded by g.25121.CDS.2588.
- Acetyl-CoA + H2O + 2,3,4,5-Tetrahydrodipicolinate ⇌ N Acetyl L 2 amino 6 oxopimelate + CoA in the cytosol. apolipoprotein N acyl transferase, encoded by g.25121.CDS.86.
- ATP + glycerone → ADP + Dihydroxyacetone phosphate + H+ in the cytosol. dihydroxyacetone kinase (EC 2.7.1.29), encoded by g.25121.CDS.2789 or g.25121.CDS.1603 or g.25121.CDS.2221.
- sn-Glycero-3-phosphocholine + H2O → Choline + Glycerol 3-phosphate + H+ in the cytosol. Glycerophosphodiester Phosphodiesterase (Glycerophosphocholine) (EC 3.1.4.2, 3.1.4.46), encoded by g.25121.CDS.1973 or g.25121.CDS.1937 or g.25121.CDS.3026 or g.25121.CDS.370.
- ATP + Choline → ADP + choline phosphate(1-) + H+ in the cytosol. Choline Kinase (EC 2.7.1.32), encoded by g.25121.CDS.2026.
- 1-acyl-sn-glycerol 3-phosphate(2-) + H2O → laurate + Glycerol 3-phosphate + H+ in the cytosol. Lysophospholipase L1 (2-acylglycerophosphotidate, n-C12:0), encoded by g.25121.CDS.3307 or g.25121.CDS.2782 or g.25121.CDS.1666.
- 1-tetradecanoyl-sn-glycerol 3-phosphate + H2O → Glycerol 3-phosphate + H+ + tetradecanoate (n-C14:0) in the cytosol. Lysophospholipase L1 (2-acylglycerophosphotidate, n-C14:0), encoded by g.25121.CDS.1666 or g.25121.CDS.2782 or g.25121.CDS.3307.
- 1-tetradec-7-enoyl-sn-glycerol 3-phosphate + H2O → Glycerol 3-phosphate + H+ + tetradecenoate (n-C14:1) in the cytosol. Lysophospholipase L1 (2-acylglycerophosphotidate, n-C14:1), encoded by g.25121.CDS.1666 or g.25121.CDS.3307 or g.25121.CDS.2782.
- 1-hexadecanoyl-sn-glycerol 3-phosphate + H2O → Glycerol 3-phosphate + H+ + Hexadecanoate (n-C16:0) in the cytosol. Lysophospholipase L1 (2-acylglycerophosphotidate, n-C16:0), encoded by g.25121.CDS.2782 or g.25121.CDS.3307 or g.25121.CDS.1666.
- 1-hexadec-9-enoyl-sn-glycerol 3-phosphate + H2O → Glycerol 3-phosphate + H+ + Hexadecenoate (n-C16:1) in the cytosol. Lysophospholipase L1 (2-acylglycerophosphotidate, n-C16:1), encoded by g.25121.CDS.3307 or g.25121.CDS.2782 or g.25121.CDS.1666.
- 1-octadec-11-enoyl-sn-glycerol 3-phosphate + H2O → Glycerol 3-phosphate + H+ + octadecenoate (n-C18:1) in the cytosol. Lysophospholipase L1 (2-acylglycerophosphotidate, n-C18:1), encoded by g.25121.CDS.1666 or g.25121.CDS.3307 or g.25121.CDS.2782.
- 1-Acyl-sn-glycero-3-phosphoethanolamine (n-C12:0) + H2O → laurate + sn-Glycero-3-phosphoethanolamine + H+ in the cytosol. Lysophospholipase L1 (2-acylglycerophosphoethanolamine, n-C12:0), encoded by g.25121.CDS.2782 or g.25121.CDS.3307 or g.25121.CDS.1666.
- sn-Glycero-3-phosphoethanolamine + H2O → Ethanolamine + Glycerol 3-phosphate + H+ in the cytosol. Glycerophosphodiester phosphodiesterase (Glycerophosphoethanolamine) (EC 3.1.4.2, 3.1.4.46), encoded by g.25121.CDS.370 or g.25121.CDS.1973 or g.25121.CDS.3026 or g.25121.CDS.1937.
- 1-Acyl-sn-glycero-3-phosphoethanolamine (n-C14:0) + H2O → sn-Glycero-3-phosphoethanolamine + H+ + tetradecanoate (n-C14:0) in the cytosol. Lysophospholipase L1 (2-acylglycerophosphoethanolamine, n-C14:0), encoded by g.25121.CDS.1666 or g.25121.CDS.2782 or g.25121.CDS.3307.
- 1-Acyl-sn-glycero-3-phosphoethanolamine (n-C14:1) + H2O → sn-Glycero-3-phosphoethanolamine + H+ + tetradecenoate (n-C14:1) in the cytosol. Lysophospholipase L1 (2-acylglycerophosphoethanolamine, n-C14:1), encoded by g.25121.CDS.2782 or g.25121.CDS.3307 or g.25121.CDS.1666.
- 1-Acyl-sn-glycero-3-phosphoethanolamine (n-C16:0) + H2O → sn-Glycero-3-phosphoethanolamine + H+ + Hexadecanoate (n-C16:0) in the cytosol. Lysophospholipase L1 (2-acylglycerophosphoethanolamine, n-C16:0), encoded by g.25121.CDS.3307 or g.25121.CDS.2782 or g.25121.CDS.1666.
- 1-Acyl-sn-glycero-3-phosphoethanolamine (n-C16:1) + H2O → sn-Glycero-3-phosphoethanolamine + H+ + Hexadecenoate (n-C16:1) in the cytosol. Lysophospholipase L1 (2-acylglycerophosphoethanolamine, n-C16:1), encoded by g.25121.CDS.1666 or g.25121.CDS.3307 or g.25121.CDS.2782.
- 1-Acyl-sn-glycero-3-phosphoethanolamine (n-C18:0) + H2O → sn-Glycero-3-phosphoethanolamine + H+ + octadecanoate (n-C18:0) in the cytosol. Lysophospholipase L1 (2-acylglycerophosphoethanolamine, n-C18:0), encoded by g.25121.CDS.1666 or g.25121.CDS.2782 or g.25121.CDS.3307.
- 1-Acyl-sn-glycero-3-phosphoethanolamine (n-C18:1) + H2O → sn-Glycero-3-phosphoethanolamine + H+ + octadecenoate (n-C18:1) in the cytosol. Lysophospholipase L1 (2-acylglycerophosphoethanolamine, n-C18:1), encoded by g.25121.CDS.1666 or g.25121.CDS.3307 or g.25121.CDS.2782.
- 1-Acyl-sn-glycero-3-phosphoglycerol (n-C12:0) + H2O → laurate + Glycerophosphoglycerol + H+ in the cytosol. Lysophospholipase L1 (2-acylglycerophosphoglycerol, n-C12:0), encoded by g.25121.CDS.1666 or g.25121.CDS.2782 or g.25121.CDS.3307.
- Glycerophosphoglycerol + H2O → Glycerol 3-phosphate + Glycerol + H+ in the cytosol. Glycerophosphodiester phosphodiesterase (Glycerophosphoglycerol) (EC 3.1.4.46), encoded by g.25121.CDS.370 or g.25121.CDS.1973 or g.25121.CDS.3026 or g.25121.CDS.1937.
- 1-Acyl-sn-glycero-3-phosphoglycerol (n-C14:0) + H2O → Glycerophosphoglycerol + H+ + tetradecanoate (n-C14:0) in the cytosol. Lysophospholipase L1 (2-acylglycerophosphoglycerol, n-C14:0), encoded by g.25121.CDS.1666 or g.25121.CDS.3307 or g.25121.CDS.2782.
- 1-Acyl-sn-glycero-3-phosphoglycerol (n-C14:1) + H2O → Glycerophosphoglycerol + H+ + tetradecenoate (n-C14:1) in the cytosol. Lysophospholipase L1 (2-acylglycerophosphoglycerol, n-C14:1), encoded by g.25121.CDS.1666 or g.25121.CDS.2782 or g.25121.CDS.3307.
- 1-Acyl-sn-glycero-3-phosphoglycerol (n-C16:0) + H2O → Glycerophosphoglycerol + H+ + Hexadecanoate (n-C16:0) in the cytosol. Lysophospholipase L1 (2-acylglycerophosphoglycerol, n-C16:0), encoded by g.25121.CDS.1666 or g.25121.CDS.3307 or g.25121.CDS.2782.
- 1-Acyl-sn-glycero-3-phosphoglycerol (n-C16:1) + H2O → Glycerophosphoglycerol + H+ + Hexadecenoate (n-C16:1) in the cytosol. Lysophospholipase L1 (2-acylglycerophosphoglycerol, n-C16:1), encoded by g.25121.CDS.1666 or g.25121.CDS.3307 or g.25121.CDS.2782.
- 1-Acyl-sn-glycero-3-phosphoglycerol (n-C18:0) + H2O → Glycerophosphoglycerol + H+ + octadecanoate (n-C18:0) in the cytosol. Lysophospholipase L1 (2-acylglycerophosphoglycerol, n-C18:0), encoded by g.25121.CDS.2782 or g.25121.CDS.3307 or g.25121.CDS.1666.
- 1-Acyl-sn-glycero-3-phosphoglycerol (n-C18:1) + H2O → Glycerophosphoglycerol + H+ + octadecenoate (n-C18:1) in the cytosol. Lysophospholipase L1 (2-acylglycerophosphoglycerol, n-C18:1), encoded by g.25121.CDS.1666 or g.25121.CDS.2782 or g.25121.CDS.3307.
- 2-dodecanoyl-sn-glycerol 3-phosphate + H2O → laurate + Glycerol 3-phosphate + 2 H+ in the cytosol. Lysophospholipase L2 (2-acylglycerophosphotidate, n-C12:0) (EC 3.1.1.5), encoded by g.25121.CDS.1666 or g.25121.CDS.3307 or g.25121.CDS.2782.
- 2-tetradecanoyl-sn-glycerol 3-phosphate + H2O → Glycerol 3-phosphate + 2 H+ + tetradecanoate (n-C14:0) in the cytosol. Lysophospholipase L2 (2-acylglycerophosphotidate, n-C14:0) (EC 3.1.1.5), encoded by g.25121.CDS.1666 or g.25121.CDS.2782 or g.25121.CDS.3307.
- 2-tetradec-7-enoyl-sn-glycerol 3-phosphate + H2O → Glycerol 3-phosphate + 2 H+ + tetradecenoate (n-C14:1) in the cytosol. Lysophospholipase L2 (2-acylglycerophosphotidate, n-C14:1) (EC 3.1.1.5), encoded by g.25121.CDS.1666 or g.25121.CDS.2782 or g.25121.CDS.3307.
- 2-hexadecanoyl-sn-glycerol 3-phosphate + H2O → Glycerol 3-phosphate + 2 H+ + Hexadecanoate (n-C16:0) in the cytosol. Lysophospholipase L2 (2-acylglycerophosphotidate, n-C16:0) (EC 3.1.1.5), encoded by g.25121.CDS.2782 or g.25121.CDS.3307 or g.25121.CDS.1666.
- 2-hexadec-9-enoyl-sn-glycerol 3-phosphate + H2O → Glycerol 3-phosphate + 2 H+ + Hexadecenoate (n-C16:1) in the cytosol. Lysophospholipase L2 (2-acylglycerophosphotidate, n-C16:1), encoded by g.25121.CDS.1666 or g.25121.CDS.3307 or g.25121.CDS.2782.
- 2-octadecanoyl-sn-glycerol 3-phosphate + H2O → Glycerol 3-phosphate + 2 H+ + octadecanoate (n-C18:0) in the cytosol. Lysophospholipase L2 (2-acylglycerophosphotidate, n-C18:0) (EC 3.1.1.5), encoded by g.25121.CDS.1666 or g.25121.CDS.2782 or g.25121.CDS.3307.
- 2-octadec-11-enoyl-sn-glycerol 3-phosphate + H2O → Glycerol 3-phosphate + 2 H+ + octadecenoate (n-C18:1) in the cytosol. Lysophospholipase L2 (2-acylglycerophosphotidate, n-C18:1), encoded by g.25121.CDS.3307 or g.25121.CDS.2782 or g.25121.CDS.1666.
- 2-Acyl-sn-glycero-3-phosphoethanolamine (n-C12:0) + H2O → laurate + sn-Glycero-3-phosphoethanolamine + H+ in the cytosol. Lysophospholipase L2 (2-acylglycerophosphoethanolamine, n-C12:0), encoded by g.25121.CDS.2782 or g.25121.CDS.3307 or g.25121.CDS.1666.
- 2-Acyl-sn-glycero-3-phosphoethanolamine (n-C14:0) + H2O → sn-Glycero-3-phosphoethanolamine + H+ + tetradecanoate (n-C14:0) in the cytosol. Lysophospholipase L2 (2-acylglycerophosphoethanolamine, n-C14:0), encoded by g.25121.CDS.3307 or g.25121.CDS.2782 or g.25121.CDS.1666.
- 2-Acyl-sn-glycero-3-phosphoethanolamine (n-C14:1) + H2O → sn-Glycero-3-phosphoethanolamine + H+ + tetradecenoate (n-C14:1) in the cytosol. Lysophospholipase L2 (2-acylglycerophosphoethanolamine, n-C14:1), encoded by g.25121.CDS.2782 or g.25121.CDS.3307 or g.25121.CDS.1666.
- 2-Acyl-sn-glycero-3-phosphoethanolamine (n-C16:0) + H2O → sn-Glycero-3-phosphoethanolamine + H+ + Hexadecanoate (n-C16:0) in the cytosol. Lysophospholipase L2 (2-acylglycerophosphoethanolamine, n-C16:0) (EC 3.1.1.5), encoded by g.25121.CDS.1666 or g.25121.CDS.3307 or g.25121.CDS.2782.
- 2-Acyl-sn-glycero-3-phosphoethanolamine (n-C16:1) + H2O → sn-Glycero-3-phosphoethanolamine + H+ + Hexadecenoate (n-C16:1) in the cytosol. Lysophospholipase L2 (2-acylglycerophosphoethanolamine, n-C16:1), encoded by g.25121.CDS.3307 or g.25121.CDS.2782 or g.25121.CDS.1666.
- 2-Acyl-sn-glycero-3-phosphoethanolamine (n-C18:0) + H2O → sn-Glycero-3-phosphoethanolamine + H+ + octadecanoate (n-C18:0) in the cytosol. Lysophospholipase L2 (2-acylglycerophosphoethanolamine, n-C18:0) (EC 3.1.1.5), encoded by g.25121.CDS.1666 or g.25121.CDS.3307 or g.25121.CDS.2782.
- 2-Acyl-sn-glycero-3-phosphoethanolamine (n-C18:1) + H2O → sn-Glycero-3-phosphoethanolamine + H+ + octadecenoate (n-C18:1) in the cytosol. Lysophospholipase L2 (2-acylglycerophosphoethanolamine, n-C18:1), encoded by g.25121.CDS.1666 or g.25121.CDS.2782 or g.25121.CDS.3307.
- 2-Acyl-sn-glycero-3-phosphoglycerol (n-C12:0) + H2O → laurate + Glycerophosphoglycerol + H+ in the cytosol. Lysophospholipase L2 (2-acylglycerophosphoglycerol, n-C12:0), encoded by g.25121.CDS.1666 or g.25121.CDS.2782 or g.25121.CDS.3307.
- 2-Acyl-sn-glycero-3-phosphoglycerol (n-C14:0) + H2O → Glycerophosphoglycerol + H+ + tetradecanoate (n-C14:0) in the cytosol. Lysophospholipase L2 (2-acylglycerophosphoglycerol, n-C14:0), encoded by g.25121.CDS.2782 or g.25121.CDS.3307 or g.25121.CDS.1666.
- 2-Acyl-sn-glycero-3-phosphoglycerol (n-C14:1) + H2O → Glycerophosphoglycerol + H+ + tetradecenoate (n-C14:1) in the cytosol. Lysophospholipase L2 (2-acylglycerophosphoglycerol, n-C14:1), encoded by g.25121.CDS.1666 or g.25121.CDS.2782 or g.25121.CDS.3307.
- 2-Acyl-sn-glycero-3-phosphoglycerol (n-C16:0) + H2O → Glycerophosphoglycerol + H+ + Hexadecanoate (n-C16:0) in the cytosol. Lysophospholipase L2 (2-acylglycerophosphoglycerol, n-C16:0), encoded by g.25121.CDS.2782 or g.25121.CDS.3307 or g.25121.CDS.1666.
- 2-Acyl-sn-glycero-3-phosphoglycerol (n-C16:1) + H2O → Glycerophosphoglycerol + H+ + Hexadecenoate (n-C16:1) in the cytosol. Lysophospholipase L2 (2-acylglycerophosphoglycerol, n-C16:1), encoded by g.25121.CDS.1666 or g.25121.CDS.3307 or g.25121.CDS.2782.
- 2-Acyl-sn-glycero-3-phosphoglycerol (n-C18:0) + H2O → Glycerophosphoglycerol + H+ + octadecanoate (n-C18:0) in the cytosol. Lysophospholipase L2 (2-acylglycerophosphoglycerol, n-C18:0), encoded by g.25121.CDS.3307 or g.25121.CDS.2782 or g.25121.CDS.1666.
- 2-Acyl-sn-glycero-3-phosphoglycerol (n-C18:1) + H2O → Glycerophosphoglycerol + H+ + octadecenoate (n-C18:1) in the cytosol. Lysophospholipase L2 (2-acylglycerophosphoglycerol, n-C18:1), encoded by g.25121.CDS.3307 or g.25121.CDS.2782 or g.25121.CDS.1666.
- CTP + O-phosphonatoethanaminium(1-) + H+ → CDP-ethanolamine(1-) + Diphosphate in the cytosol. Phosphoethanolamine Cytidyltransferase (EC 2.7.7.14), encoded by g.25121.CDS.1355.

Genes: g.25121.CDS.1863, g.25121.CDS.2281, g.25121.CDS.3051, g.25121.CDS.1388, g.25121.CDS.1001, g.25121.CDS.86, g.25121.CDS.2026, g.25121.CDS.2502, g.25121.CDS.2588, g.25121.CDS.2789, g.25121.CDS.1603, g.25121.CDS.2221, g.25121.CDS.408, g.25121.CDS.475, g.25121.CDS.331, g.25121.CDS.3147, g.25121.CDS.3162, g.25121.CDS.2986, g.25121.CDS.3289, g.25121.CDS.1973, g.25121.CDS.1937, g.25121.CDS.3026, g.25121.CDS.370, g.25121.CDS.3307, g.25121.CDS.2782, g.25121.CDS.1666, g.25121.CDS.1355, g.25121.CDS.1107, g.25121.CDS.1310, g.25121.CDS.1468